Methane metabolism - Streptococcus pneumoniae TCH8431/19A (serotype 19A)
KEGG pathway snc00680
Organism: Streptococcus pneumoniae TCH8431/19A (serotype 19A) (Prokaryotes > Bacteria > Bacilli > Streptococcus)
The steps and any description are KEGG's general ones. This genome's genes are matched to them by orthology.
Only part of this genome's gene assignments is listed here.
Class: Metabolism > Energy metabolism

Formaldehyde assimilation, ribulose monophosphate pathway (module M00345, partly present):
1) D-Ribulose 5-phosphate + Formaldehyde => D-arabino-Hex-3-ulose 6-phosphate. Reaction R05338.
2) D-arabino-Hex-3-ulose 6-phosphate => D-Fructose 6-phosphate. Reaction R05339.
3) D-Fructose 6-phosphate => D-Fructose 1,6-bisphosphate. ATP + D-Fructose 6-phosphate <=> ADP + D-Fructose 1,6-bisphosphate (R00756, EC 2.7.1.11). Catalysed by 6-phosphofructokinase 1: pfkA (HMPREF0837_11594).
4) D-Fructose 1,6-bisphosphate <=> D-Glyceraldehyde 3-phosphate. D-Fructose 1,6-bisphosphate <=> Glycerone phosphate + D-Glyceraldehyde 3-phosphate (R01068, EC 4.1.2.13). Catalysed by fructose-bisphosphate aldolase, class II: fba (HMPREF0837_10894).

Further reactions:
* Glycine => L-Serine. 5,10-Methylenetetrahydrofolate + Glycine + H2O <=> Tetrahydrofolate + L-Serine (R00945, EC 2.1.2.1). Catalysed by glycine hydroxymethyltransferase: glyA (HMPREF0837_11454).
* 2-Phospho-D-glycerate <=> Phosphoenolpyruvate. 2-Phospho-D-glycerate <=> Phosphoenolpyruvate + H2O (R00658, EC 4.2.1.11). Catalysed by enolase 1/2/3: eno (HMPREF0837_11351).
* Phosphoenolpyruvate => Oxaloacetate. Orthophosphate + Oxaloacetate <=> H2O + Phosphoenolpyruvate + CO2 (R00345, EC 4.1.1.31). Catalysed by phosphoenolpyruvate carboxylase: ppc (HMPREF0837_11418).
* Acetate <=> Acetyl phosphate. ATP + Acetate <=> ADP + Acetyl phosphate (R00315, EC 2.7.2.1). Catalysed by acetate kinase: ackA (HMPREF0837_10040).
* Acetyl phosphate <=> Acetyl-CoA. Acetyl-CoA + Orthophosphate <=> CoA + Acetyl phosphate (R00230, EC 2.3.1.8). Catalysed by phosphate acetyltransferase: pta (HMPREF0837_11383).
* O-Phospho-L-serine => L-Serine. O-Phospho-L-serine + H2O <=> L-Serine + Orthophosphate (R00582, EC 3.1.3.3). Catalysed by phosphoserine phosphatase: HMPREF0837_11355.
* L-Serine => 5,10-Methylenetetrahydromethanopterin. L-Serine + 5,6,7,8-Tetrahydromethanopterin <=> 5,10-Methylenetetrahydromethanopterin + Glycine + H2O (R09099, EC 2.1.2.1). Catalysed by glycine hydroxymethyltransferase: glyA.
* 2-Phospho-D-glycerate <=> 3-Phospho-D-glycerate (R01518, EC 5.4.2.11). Catalysed by 2,3-bisphosphoglycerate-dependent phosphoglycerate mutase: HMPREF0837_11898.
